One subsystem of modelGb8_bin50 (Angione-Lab/XTREAM-WP2-metabolic-modelling), a genome-scale metabolic model of an organism or community that the file does not name: 17 reactions and 1 gene.
The model file names no subsystems; reactions are grouped by the subsystem or pathway that their identifiers have in BiGG, VMH, KEGG or MetaCyc, so a group may be only a fragment of its pathway.

1. Acetaldehyde reversible transport
   Acetaldehyde [extracellular space] <=> Acetaldehyde [cytosol]
   Genes: none (spontaneous)

2. D arabinose reversible transport
   D Arabinose [extracellular space] <=> D Arabinose [cytosol]

3. Benzoate transport (diffusion)
   Benzoate [extracellular space] <=> Benzoate [cytosol]
   Genes: none (spontaneous)

4. CO2 transporter via diffusion
   CO2 [extracellular space] <=> CO2 [cytosol]
   Genes: none (spontaneous)

5. Deoxycytidine transport in via proton symport
   Deoxycytidine [extracellular space] + H+ [extracellular space] => Deoxycytidine [cytosol] + H+ [cytosol]

6. Transport of Dihydroxyacetone Phosphate
   Dihydroxyacetone phosphate [extracellular space] <=> Dihydroxyacetone phosphate [cytosol]

7. Iron  II  transport
   Fe2+ [extracellular space] => Fe2+ [cytosol]
   Genes: NODE_145325_length_1415_cov_16_679412

8. Formate transport via diffusion
   Formate [cytosol] => Formate [extracellular space]

9. Glycoaldehydye reversible transport
   Glycolaldehyde [extracellular space] <=> Glycolaldehyde [cytosol]

10. Glyoxylate transport
   Glyoxylate [cytosol] <=> Glyoxylate [extracellular space]

11. Glycolate transport via diffusion
   Glycolate [extracellular space] <=> Glycolate [cytosol]

12. H2O transport via diffusion
   H2O [extracellular space] <=> H2O [cytosol]
   Genes: none (spontaneous)

13. Nicotinic acid transport
   Nicotinate [extracellular space] <=> Nicotinate [cytosol]

14. Ornithine transport via diffusion
   Ornithine [extracellular space] <=> Ornithine [cytosol]

15. Thymine reversible transport via facilated diffusion
   Thymine [extracellular space] <=> Thymine [cytosol]

16. Urea transport via facilitate diffusion
   Urea [extracellular space] <=> Urea [cytosol]

17. D xylose reversible transport
   D-Xylose [extracellular space] <=> D-Xylose [cytosol]

Subsystem: Transport, extracellular